Geraniol degradation in Escherichia coli MS 182 1
Subsystem of AGORA2 Escherichia coli MS 182 1, a genome-scale metabolic model of Escherichia coli MS 182 1, version 2.01. It holds 4 reactions and 10 genes.

reaction | equation | compartment | EC | gene rule | PMID
geranyl-diphosphate diphosphate-lyase [(3R)-linalool-forming] | Geranyl diphosphate + H2O ⇌ (3R)-Linalool + Diphosphate | cytosol | - | WP_000424181.1 or HMPREF9548_RS08480 | -
geranial:NAD+ oxidoreductase | H2O + NAD+ + trans-Citral ⇌ Geranic acid + 2 H+ + NADH | cytosol | - | WP_000799956.1 or WP_001289165.1 or HMPREF9548_RS02285 | -
3-hydroxy-5-methylhex-4-enoyl-CoA:NAD+ oxidoreductase | 3-Hydroxy-5-methylhex-4-enoyl-CoA + NAD+ ⇌ 5-Methyl-3-oxo-4-hexenoyl-CoA + H+ + NADH | cytosol | - | HMPREF9548_RS21880 or HMPREF9548_RS16540 or HMPREF9548_RS19135 | -
3-hydroxy-3-(4-methylpent-3-en-1-yl)glutaryl-CoA acetate-lyase | 3-Hydroxy-3-(4-methylpent-3-en-1-yl)glutaryl-CoA ⇌ 7-Methyl-3-oxo-6-octenoyl-CoA + Acetate | cytosol | - | HMPREF9548_RS05785 or WP_000224714.1 | -